SRR9205864.asm1 (Gibbons-Lab/2021_microbiome_course_data): Energy Production and Conversion
Organism: an organism or community that the file does not name
7 reactions and 6 genes.
The model file names no subsystems; reactions are grouped by the subsystem or pathway that their identifiers have in BiGG, VMH, KEGG or MetaCyc, so a group may be only a fragment of its pathway.

1. Acetolactate synthase, EC 2.2.1.6
   H+ + Pyruvate + Thiamine diphosphate -> CO2 + Hydroxy ethyl Thiamin diphosphate  (cytosol)
   Genes: k141_3145_167

2. Acetyl-CoA synthetase
   Acetate + ATP + Coenzyme A -> Acetyl-CoA + AMP + Diphosphate  (cytosol)
   Genes: k141_578_4

3. Isocitrate:NADP+ oxidoreductase (decarboxylating)
   Isocitrate + Nicotinamide adenine dinucleotide phosphate <-> H+ + Nicotinamide adenine dinucleotide phosphate - reduced + Oxalosuccinate  (cytosol)
   Genes: k141_2617_69

4. Oxalosuccinate carboxy-lyase (2-oxoglutarate-forming)
   H+ + Oxalosuccinate -> 2-Oxoglutarate + CO2  (cytosol)
   Genes: k141_2617_69

5. Phosphofructokinase (s7p)
   ATP + Sedoheptulose 7-phosphate -> ADP + Sedoheptulose 1,7-bisphosphate + H+  (cytosol)
   Genes: k141_2617_45

6. D-ribulokinase (reversible)
   ATP + D-Ribulose -> ADP + D-Ribulose 5-phosphate + H+  (cytosol)
   Genes: k141_234_1

7. Succinate dehydrogenase dehydrogenase (menaquinone 8 as acceptor)
   Flavin adenine dinucleotide oxidized + 2 H+ + Menaquinone 7 + Succinate -> Flavin adenine dinucleotide reduced + Fumarate + Menaquinol 7  (cytosol)
   Genes: k141_3691_40